AGORA2 Acinetobacter baumannii ABNIH25, a genome-scale metabolic model of Acinetobacter baumannii ABNIH25: subsystems with one or two reactions

1. Salicylate hydroxylase (EC 1.14.13.1)
   1-Hydroxy-2-naphthoate + 2 H+ + NADH + O2 → 1,2-Naphthalenediol + CO2 + H2O + NAD+  (cytosol)
   Genes: ABNIH25_RS30195
2. salicylate,NADH:oxygen oxidoreductase (1-hydroxylating, decarboxylating), EC 1.14.13.1
   H+ + NADH + O2 + Salicylic acid, o-Hydroxybenzoic acid → Catechol + CO2 + H2O + NAD+  (cytosol)
   Genes: ABNIH25_RS30195
Subsystem: Polycyclic aromatic hydrocarbon degradation

1. 3-Hydroxypropionyl-CoA hydro-lyase
   3-hydroxypropanoyl-CoA(4-) ⇌ H2O + acryloyl-CoA(4-)  (cytosol)
   Genes: ABNIH25_RS34610 or ABNIH25_RS29755 or ABNIH25_RS36415 or ABNIH25_RS25850 or ABNIH25_RS32135 or ABNIH25_RS30850
Subsystem: Carbon fixation pathways in prokaryotes

1. 4-Nitrophenyl phosphate phosphohydrolase, EC 3.1.3.1, 3.1.3.2, 3.1.3.41
   4-nitrophenyl phosphate(2-) + H2O → H+ + phosphate + 4-Hydroxynitrobenzene, p-Nitrophenol  (cytosol)
   Genes: ABNIH25_RS31355
Subsystem: Aminobenzoate degradation

1. 2 aminoethylphosphonate pyruvate transaminase, EC 2.6.1.37
   (2-Aminoethyl)phosphonate + Pyruvate → L-alanine + Phosphonoacetaldehyde  (cytosol)
   Genes: ABNIH25_RS34640
Subsystem: Phosphonate and phosphinate metabolism

1. L-Arabinonate hydro-lyase, EC 4.2.1.25
   L-Arabinonate ⇌ 2-Dehydro-3-deoxy-L-pentonate + H2O  (cytosol)
   Genes: ABNIH25_RS21180
Subsystem: Ascorbate and aldarate metabolism

1. Glucose-1-Phosphate Thymidylyltransferase, EC 2.7.7.24
   dTTP + D-Glucose 1-phosphate + H+ → dTDP-glucose(2-) + Diphosphate  (cytosol)
2. DTDPglucose 4, 6-Dehydratase, EC 4.2.1.46
   dTDP-glucose(2-) → dTDP-4-dehydro-6-deoxy-alpha-D-glucose(2-) + H2O  (cytosol)
Subsystem: Nucleotide sugar metabolism

1. UTP-Glucose-1-Phosphate Uridylyltransferase, EC 2.7.7.9
   D-Glucose 1-phosphate + H+ + UTP ⇌ Diphosphate + UDPglucose  (cytosol)
   Genes: ABNIH25_RS29940
2. UDPglucose 4-Epimerase, EC 5.1.3.2
   UDPglucose ⇌ UDP-D-galactose(2-)  (cytosol)
   Genes: ABNIH25_RS29925 or ABNIH25_RS21945
Subsystem: Galactose metabolism

1. glutamyl-tRNA reductase, EC 1.2.1.70
   L-Glutamyl-tRNA(Glu) + H+ + NADPH → L-Glutamate 1-semialdehyde + NADP+ + tRNA (Glu)  (cytosol)
   Genes: ABNIH25_RS27095
2. Glutamyl-tRNA synthetase, EC 6.1.1.17
   ATP + L-glutamate + tRNA (Glu) → AMP + L-Glutamyl-tRNA(Glu) + Diphosphate  (cytosol)
   Genes: ABNIH25_RS25295
Subsystem: tRNA Charging

1. Carboxylic Acid Dissociation, EC 4.2.1.1
   CO2 + H2O ⇌ H+ + Bicarbonate  (cytosol)
   Genes: ABNIH25_RS25400 or ABNIH25_RS26060
Subsystem: Miscellaneous

1. isochorismatase, EC 3.3.2.1
   H2O + Isochorismate → 2,3-Dihydro-2,3-dihydroxybenzoate + Pyruvate  (cytosol)
   Genes: ABNIH25_RS30425
Subsystem: Biosynthesis of siderophore group nonribosomal peptides

1. Indole-3-pyruvate decarboxylase, EC 4.1.1.43, 4.1.1.74
   H+ + Indolepyruvate ⇌ CO2 + indol-3-ylacetaldehyde  (cytosol)
   Genes: ABNIH25_RS36900
Subsystem: Transport, extracellular

1. maltose O-acetyltransferase, EC 2.3.1.79
   Acetyl-CoA + Maltose ⇌ Acetyl-maltose + CoA  (cytosol)
   Genes: ABNIH25_RS29965
2. alpha,alpha-trehalose-phosphate synthase (UDP-forming), EC 2.4.1.15
   D-Glucose 6-phosphate + UDPglucose → H+ + alpha,alpha-Trehalose 6-phosphate + UDP  (cytosol)
   Genes: ABNIH25_RS27260
Subsystem: Starch and sucrose metabolism

1. phosphonoacetaldehyde hydrolase, EC 3.11.1.1
   H2O + Phosphonoacetaldehyde → Acetaldehyde + phosphate  (cytosol)
   Genes: ABNIH25_RS34635
Subsystem: Aminophosphonate metabolism

1. Inorganic Diphosphatase, EC 3.6.1.1
   H2O + Diphosphate → H+ + 2 phosphate  (cytosol)
   Genes: ABNIH25_RS32590
Subsystem: Oxidative phosphorylation